Cardiolipin Biosynthesis CL(20:2(11Z,14Z)/20:3(11Z,14Z,17Z)/22:5(7Z,10Z,13Z,16Z,19Z)/22:6(4Z,7Z,10Z,13Z,16Z,19Z)) (SMP0248573)

Organism: Homo sapiens
Category: Metabolite Pathway / Metabolic

Summary:
Cardiolipin (CL) is an important component of the inner mitochondrial membrane where it constitutes about 20% of the total lipid composition. It is essential for the optimal function of numerous enzymes that are involved in mitochondrial energy metabolism (Wikipedia). Cardiolipin biosynthesis occurs mainly in the mitochondria, but there also exists an alternative synthesis route for CDP-diacylglycerol that takes place in the endoplasmic reticulum. This second route may supplement this pathway. All membrane-localized enzymes are coloured dark green in the image. First, dihydroxyacetone phosphate (or glycerone phosphate) from glycolysis is used by the cytosolic enzyme glycerol-3-phosphate dehydrogenase [NAD(+)] to synthesize sn-glycerol 3-phosphate. Second, the mitochondrial outer membrane enzyme glycerol-3-phosphate acyltransferase esterifies an acyl-group to the sn-1 position of sn-glycerol 3-phosphate to form 1-acyl-sn-glycerol 3-phosphate (lysophosphatidic acid or LPA). Third, the enzyme 1-acyl-sn-glycerol-3-phosphate acyltransferase converts LPA into phosphatidic acid (PA or 1,2-diacyl-sn-glycerol 3-phosphate) by esterifying an acyl-group to the sn-2 position of the glycerol backbone. PA is then transferred to the inner mitochondrial membrane to continue cardiolipin synthesis. Fourth, magnesium-dependent phosphatidate cytidylyltransferase catalyzes the conversion of PA into CDP-diacylglycerol. Fifth, CDP-diacylglycerol--glycerol-3-phosphate 3-phosphatidyltransferase synthesizes phosphatidylglycerophosphate (PGP). Sixth, phosphatidylglycerophosphatase and protein-tyrosine phosphatase dephosphorylates PGP to form phosphatidylglycerol (PG). Last, cardiolipin synthase catalyzes the synthesis of cardiolipin by transferring a phosphatidyl group from a second CDP-diacylglycerol to PG. It requires a divalent metal cation cofactor.

Proteins:
Glycerol-3-phosphate dehydrogenase [NAD(+)], cytoplasmic (GPD1, P21695); 1-Acyl-sn-glycerol-3-phosphate acyltransferase epsilon (AGPAT5, Q9NUQ2); Phosphatidate cytidylyltransferase 2 (CDS2, O95674); CDP-diacylglycerol--glycerol-3-phosphate 3-phosphatidyltransferase, mitochondrial (PGS1, Q32NB8); Phosphatidylglycerophosphatase and protein-tyrosine phosphatase 1 (PTPMT1, Q8WUK0); Cardiolipin synthase (CRLS1, Q9UJA2); Glycerol-3-phosphate acyltransferase

Genes in the diagram:
GPAM

Metabolites:
CDP-DG(22:5(7Z,10Z,13Z,16Z,19Z)/22:6(4Z,7Z,10Z,13Z,16Z,19Z)); Coenzyme A; Cytidine monophosphate; Cytidine triphosphate; Dihydroxyacetone phosphate; Eicosadienoyl-CoA; Eicosatrienoyl-CoA; Glycerol 3-phosphate; Hydrogen Ion; LysoPA(20:2(11Z,14Z)/0:0); NAD; NADH; PG(16:0/16:0); Phosphate; Pyrophosphate; Water

Reactions among these elements:
1. Dihydroxyacetone phosphate + NADH => Glycerol 3-phosphate + NAD; enzyme: Glycerol-3-phosphate dehydrogenase [NAD(+)], cytoplasmic (GPD1)
2. Eicosadienoyl-CoA + Glycerol 3-phosphate => Coenzyme A + LysoPA(20:2(11Z,14Z)/0:0); enzyme: Glycerol-3-phosphate acyltransferase (GPAM)

References:
PMID 16678169, PMID 21173190, PMID 22409430, PMID 18238778, PMID 16460752, PMID 24549054, PMID 7772607, PMID 14702039, PMID 17974005